Reactions with no subsystem in an organism or community that the file does not name (part 7 of 11)
Subsystem of Fluoroquinolone-degrading microbial community (Dengtongchu/Community_gsmm), a genome-scale metabolic model of an organism or community that the file does not name. It holds 2390 reactions and 741 genes.

1210. NADPHX epimerase
   (R)-NADPHX ⇌ (S)-NADPHX  (cytosol)
   Genes: G_MEX5213808_1

1211. Nalpha-(beta-alanyl)-L-histidine hydrolase IR
   L-Carnosine + H2O → Beta-Alanine + L-Histidine  (cytosol)
   Genes: G_MEX5216174_1

1212. N Formyl L glutamate amidohydrolase
   N-Formyl-L-glutamate + H2O → Formate + L-Glutamate + H+  (cytosol)

1213. Ammomnium proton dissociation
   H+ + Ammonia ⇌ Ammonium  (cytosol)
   Genes: G_spontaneous

1214. NH4OH dissociation
   H+ + Ammonium hydroxide ⇌ H2O + Ammonium  (cytosol)

1215. 5'-nucleotidase (dIMP)
   DIMP C10H12N4O7P + H2O → Deoxyinosine + Phosphate  (cytosol)

1216. Nucleoside triphosphate pyrophosphorylase (datp), EC 3.6.1.19, 3.6.1.9
   DATP + H2O → DAMP + H+ + Diphosphate  (cytosol)
   Genes: G_MEX5214516_1

1217. Nucleoside triphosphate pyrophosphorylase (dttp), EC 3.6.1.19, 3.6.1.9
   DTTP + H2O → DTMP + H+ + Diphosphate  (cytosol)
   Genes: G_MEX5213312_1 or G_MEX5214516_1

1218. O2XOADOX_Nitrospiraceae_bacterium_isolate_NOB01
   2 Oxoadipate + CoA + 5 H+ + NAD+ ⇌ CO2 + Glutaryl-CoA + NADH  (cytosol)
   Genes: G_MEX5213629_1 and G_MEX5215572_1

1219. ODH2E_Nitrospiraceae_bacterium_isolate_NOB01
   2 Oxoadipate + CoA + NAD+ → CO2 + Glutaryl-CoA mitochondria + NADH  (cytosol)

1220. 2-oxopent-4-enoate hydratase, EC 4.2.1.80
   H2O + 2-Oxopent-4-enoate → 4-Hydroxy-2-oxopentanoate  (cytosol)

1221. OPET decarboxylase
   5-Carboxy-2-oxohept-3-enedioate + H+ → 2-Hydroxyhepta-2-4-dienedioate + CO2  (cytosol)
   Genes: G_MEX5215623_1

1222. 2hh24dd hydratase
   2-Hydroxyhepta-2-4-dienedioate + H2O → 4-Hydroxy-2-ketopimelate  (cytosol)

1223. 2-hydroxyhepta-2,4-diene-1,7-dioate isomerase
   2-Hydroxyhepta-2-4-dienedioate ⇌ 2-Oxohept-3-ene-1,7-dioate  (cytosol)
   Genes: G_MEX5215623_1

1224. 5 carboxy 2 oxohept 3 enedioate decarboxylation
   5-Carboxy-2-oxohept-3-enedioate + H+ → 2-Hydroxyhepta-2-4-dienedioate + CO2  (cytosol)
   Genes: G_MEX5215623_1

1225. Phosphatidate phosphatase (periplasmic, n-C16:0), EC 3.1.3.4
   H2O + 1,2-dihexadecanoyl-sn-glycerol 3-phosphate → 1,2-Diacyl-sn-glycerol (dihexadecanoyl, n-C16:0) + Phosphate  (periplasm)

1226. Phosphatidylglycerol phosphate phosphatase (periplasm, n-C14:0), EC 3.1.3.27
   H2O + Phosphatidylglycerophosphate (didodecanoyl, n-C12:0) → Phosphatidylglycerol (didodecanoyl, n-C12:0) + Phosphate  (periplasm)

1227. Phospholipase A1 (phosphatidylglycerol, n-C12:0) (periplasm)
   H2O + Phosphatidylglycerol (didodecanoyl, n-C12:0) → 2-Acyl-sn-glycero-3-phosphoglycerol (n-C12:0) + Dodecanoate (n-C12:0) + H+  (periplasm)

1228. Phospholipase A2 (phosphatidylglycerol, n-C12:0) (periplasm)
   H2O + Phosphatidylglycerol (didodecanoyl, n-C12:0) → 1-Acyl-sn-glycero-3-phosphoglycerol (n-C12:0) + Dodecanoate (n-C12:0) + H+  (periplasm)

1229. Lysophospholipase L1 (2-acylglycerophosphoglycerol, n-C12:0) (periplasm)
   1-Acyl-sn-glycero-3-phosphoglycerol (n-C12:0) + H2O → Dodecanoate (n-C12:0) + Glycerophosphoglycerol + H+  (periplasm)
   Genes: G_MEX5212787_1

1230. Phosphatidylglycerol phosphate phosphatase (periplasm, n-C14:0)
   H2O + Phosphatidylglycerophosphate (ditetradecanoyl, n-C14:0) → Phosphatidylglycerol (ditetradecanoyl, n-C14:0) + Phosphate  (periplasm)

1231. Cardiolipin synthase (periplasmic, n-C14:0)
   2 Phosphatidylglycerol (ditetradecanoyl, n-C14:0) ⇌ Cardiolipin (tetratetradecanoyl, n-C14:0) + Glycerol  (periplasm)

1232. Cardiolipin hydrolase (periplasm, n-C14:0)
   Cardiolipin (tetratetradecanoyl, n-C14:0) + H2O → H+ + 1,2-ditetradecanoyl-sn-glycerol 3-phosphate + Phosphatidylglycerol (ditetradecanoyl, n-C14:0)  (periplasm)

1233. Phosphatidate phosphatase (periplasmic, n-C14:0)
   H2O + 1,2-ditetradecanoyl-sn-glycerol 3-phosphate → 1,2-Diacyl-sn-glycerol (ditetradecanoyl, n-C14:0) + Phosphate  (periplasm)

1234. Phospholipase A1 (phosphatidylglycerol, n-C14:0) (periplasm)
   H2O + Phosphatidylglycerol (ditetradecanoyl, n-C14:0) → 2-Acyl-sn-glycero-3-phosphoglycerol (n-C14:0) + H+ + Tetradecanoate (n-C14:0)  (periplasm)

1235. Cardiolipin synthase (periplasmic, n-C18:0)
   2 Phosphatidylglycerol (dioctadecanoyl, n-C18:0) ⇌ Cardiolipin (tetraoctadecanoyl, n-C18:0) + Glycerol  (periplasm)

1236. Cardiolipin hydrolase (periplasm, n-C18:0)
   Cardiolipin (tetraoctadecanoyl, n-C18:0) + H2O → H+ + 1,2-dioctadecanoyl-sn-glycerol 3-phosphate + Phosphatidylglycerol (dioctadecanoyl, n-C18:0)  (periplasm)

1237. Phosphatidate phosphatase (periplasmic, n-C18:0)
   H2O + 1,2-dioctadecanoyl-sn-glycerol 3-phosphate → 1,2-Diacyl-sn-glycerol (dioctadecanoyl, n-C18:0) + Phosphate  (periplasm)

1238. Phospholipase A1 (phosphatidylglycerol, n-C18:0) (periplasm)
   H2O + Phosphatidylglycerol (dioctadecanoyl, n-C18:0) → 2-Acyl-sn-glycero-3-phosphoglycerol (n-C18:0) + H+ + Octadecanoate (n-C18:0)  (periplasm)

1239. Cardiolipin synthase (periplasmic, n-C18:1)
   2 Phosphatidylglycerol (dioctadec-11-enoyl, n-C18:1) ⇌ Cardiolipin (tetraoctadec-11-enoyl, n-C18:1) + Glycerol  (periplasm)

1240. Cardiolipin hydrolase (periplasm, n-C18:1)
   Cardiolipin (tetraoctadec-11-enoyl, n-C18:1) + H2O → H+ + 1,2-dioctadec-11-enoyl-sn-glycerol 3-phosphate + Phosphatidylglycerol (dioctadec-11-enoyl, n-C18:1)  (periplasm)

1241. Phosphatidate phosphatase (periplasmic, n-C18:1)
   H2O + 1,2-dioctadec-11-enoyl-sn-glycerol 3-phosphate → 1,2-Diacyl-sn-glycerol (dioctadec-11-enoyl, n-C18:1) + Phosphate  (periplasm)

1242. Phospholipase A1 (phosphatidylglycerol, n-C18:1) (periplasm)
   H2O + Phosphatidylglycerol (dioctadec-11-enoyl, n-C18:1) → 2-Acyl-sn-glycero-3-phosphoglycerol (n-C18:1) + H+ + Octadecenoate (n-C18:1)  (periplasm)

1243. Phosphatidylglycerol phosphate phosphatase (periplasm, n-C14:1)
   H2O + Phosphatidylglycerophosphate (ditetradec-7-enoyl, n-C14:1) → Phosphatidylglycerol (ditetradec-7-enoyl, n-C14:1) + Phosphate  (periplasm)

1244. Phospholipase A1 (phosphatidylglycerol, n-C14:1) (periplasm)
   H2O + Phosphatidylglycerol (ditetradec-7-enoyl, n-C14:1) → 2-Acyl-sn-glycero-3-phosphoglycerol (n-C14:1) + H+ + Tetradecenoate (n-C14:1)  (periplasm)

1245. Phosphatidylglycerol phosphate phosphatase (periplasm, n-C16:0), EC 3.1.3.27
   H2O + Phosphatidylglycerophosphate (dihexadecanoyl, n-C16:0) → Phosphatidylglycerol (dihexadecanoyl, n-C16:0) + Phosphate  (periplasm)

1246. Phospholipase A1 (phosphatidylglycerol, n-C16:0) (periplasm)
   H2O + Phosphatidylglycerol (dihexadecanoyl, n-C16:0) → 2-Acyl-sn-glycero-3-phosphoglycerol (n-C16:0) + H+ + Hexadecanoate (n-C16:0)  (periplasm)

1247. Phosphatidylglycerol phosphate phosphatase (periplasm, n-C16:1), EC 3.1.3.27
   H2O + Phosphatidylglycerophosphate (dihexadec-9-enoyl, n-C16:1) → Phosphatidylglycerol (dihexadec-9-enoyl, n-C16:1) + Phosphate  (periplasm)

1248. Phospholipase A1 (phosphatidylglycerol, n-C16:1) (periplasm)
   H2O + Phosphatidylglycerol (dihexadec-9-enoyl, n-C16:1) → 2-Acyl-sn-glycero-3-phosphoglycerol (n-C16:1) + H+ + Hexadecenoate (n-C16:1)  (periplasm)

1249. Phosphatidylglycerol phosphate phosphatase (periplasm, n-C18:0), EC 3.1.3.27
   H2O + Phosphatidylglycerophosphate (dioctadecanoyl, n-C18:0) → Phosphatidylglycerol (dioctadecanoyl, n-C18:0) + Phosphate  (periplasm)

1250. Phosphatidylglycerol phosphate phosphatase (periplasm, n-C18:1), EC 3.1.3.27
   H2O + Phosphatidylglycerophosphate (dioctadec-11-enoyl, n-C18:1) → Phosphatidylglycerol (dioctadec-11-enoyl, n-C18:1) + Phosphate  (periplasm)

1251. Phosphoketolase (xylulose-5-phosphate utilizing)
   Phosphate + D-Xylulose 5-phosphate → Acetyl phosphate + Glyceraldehyde 3-phosphate + H2O  (cytosol)
   Genes: G_MEX5214757_1

1252. Phospholipase A1 (phosphatidate, n-C14:1) (periplasm), EC 3.1.1.32
   H2O + 1,2-ditetradec-7-enoyl-sn-glycerol 3-phosphate → 2-tetradec-7-enoyl-sn-glycerol 3-phosphate + Tetradecenoate (n-C14:1)  (periplasm)

1253. Phospholipase A1 (phosphatidate, n-C16:1) (periplasm)
   H2O + 1,2-dihexadec-9-enoyl-sn-glycerol 3-phosphate → 2-hexadec-9-enoyl-sn-glycerol 3-phosphate + Hexadecenoate (n-C16:1)  (periplasm)

1254. Phospholipase A1 (phosphatidylethanolamine, n-C12:0) (periplasm)
   H2O + Phosphatidylethanolamine (didodecanoyl, n-C12:0) → 2-Acyl-sn-glycero-3-phosphoethanolamine (n-C12:0) + Dodecanoate (n-C12:0) + H+  (periplasm)

1255. Phospholipase A1 (phosphatidylethanolamine, n-C14:0) (periplasm)
   H2O + Phosphatidylethanolamine (ditetradecanoyl, n-C14:0) → 2-Acyl-sn-glycero-3-phosphoethanolamine (n-C14:0) + H+ + Tetradecanoate (n-C14:0)  (periplasm)

1256. Phospholipase A1 (phosphatidylethanolamine, n-C14:1) (periplasm)
   H2O + Phosphatidylethanolamine (ditetradec-7-enoyl, n-C14:1) → 2-Acyl-sn-glycero-3-phosphoethanolamine (n-C14:1) + H+ + Tetradecenoate (n-C14:1)  (periplasm)

1257. Phospholipase A1 (phosphatidylethanolamine, n-C16:0) (periplasm), EC 3.1.1.32
   H2O + Phosphatidylethanolamine (dihexadecanoyl, n-C16:0) → 2-Acyl-sn-glycero-3-phosphoethanolamine (n-C16:0) + H+ + Hexadecanoate (n-C16:0)  (periplasm)

1258. Phospholipase A1 (phosphatidylethanolamine, n-C16:1) (periplasm)
   H2O + Phosphatidylethanolamine (dihexadec-9enoyl, n-C16:1) → 2-Acyl-sn-glycero-3-phosphoethanolamine (n-C16:1) + H+ + Hexadecenoate (n-C16:1)  (periplasm)

1259. Phospholipase A1 (phosphatidylethanolamine, n-C18:0) (periplasm), EC 3.1.1.32
   H2O + Phosphatidylethanolamine (dioctadecanoyl, n-C18:0) → 2-Acyl-sn-glycero-3-phosphoethanolamine (n-C18:0) + H+ + Octadecanoate (n-C18:0)  (periplasm)

1260. Phospholipase A1 (phosphatidylethanolamine, n-C18:1) (periplasm)
   H2O + Phosphatidylethanolamine (dioctadec-11-enoyl, n-C18:1) → 2-Acyl-sn-glycero-3-phosphoethanolamine (n-C18:1) + H+ + Octadecenoate (n-C18:1)  (periplasm)

1261. Phospholipase A2 (phosphatidate, n-C12:0) (periplasm), EC 3.1.1.4
   H2O + 1,2-didodecanoyl-sn-glycerol 3-phosphate → 1-dodecanoyl-sn-glycerol 3-phosphate + Dodecanoate (n-C12:0) + H+  (periplasm)

1262. Lysophospholipase L1 (2-acylglycerophosphotidate, n-C12:0) (periplasm), EC 3.1.1.5
   1-dodecanoyl-sn-glycerol 3-phosphate + H2O → Dodecanoate (n-C12:0) + Glycerol 3-phosphate + H+  (periplasm)
   Genes: G_MEX5212787_1

1263. Phospholipase A2 (phosphatidylethanolamine, n-C12:0) (periplasm)
   H2O + Phosphatidylethanolamine (didodecanoyl, n-C12:0) → 1-Acyl-sn-glycero-3-phosphoethanolamine (n-C12:0) + Dodecanoate (n-C12:0) + H+  (periplasm)

1264. Lysophospholipase L1 (2-acylglycerophosphoethanolamine, n-C12:0) (periplasm)
   1-Acyl-sn-glycero-3-phosphoethanolamine (n-C12:0) + H2O → Dodecanoate (n-C12:0) + Sn-Glycero-3-phosphoethanolamine + H+  (periplasm)
   Genes: G_MEX5212787_1

1265. Phospholipase A2 (phosphatidylethanolamine, n-C14:1) (periplasm)
   H2O + Phosphatidylethanolamine (ditetradec-7-enoyl, n-C14:1) → 1-Acyl-sn-glycero-3-phosphoethanolamine (n-C14:1) + H+ + Tetradecenoate (n-C14:1)  (periplasm)

1266. Lysophospholipase L1 (2-acylglycerophosphoethanolamine, n-C14:1) (periplasm)
   1-Acyl-sn-glycero-3-phosphoethanolamine (n-C14:1) + H2O → Sn-Glycero-3-phosphoethanolamine + H+ + Tetradecenoate (n-C14:1)  (periplasm)
   Genes: G_MEX5212787_1

1267. Polyphosphate kinase
   ATP + Phosphate → ADP + Diphosphate  (cytosol)
   Genes: G_MEX5214796_1 or G_MEX5215523_1

1268. Polyphosphate kinase
   ATP + Diphosphate → ADP + Inorganic triphosphate  (cytosol)
   Genes: G_MEX5214796_1 or G_MEX5215523_1

1269. Adenylate kinase (Inorganic triphosphate), EC 2.7.4.3
   AMP + Inorganic triphosphate ⇌ ADP + Diphosphate  (cytosol)
   Genes: G_MEX5212627_1

1270. Adenylate kinase (Inorganic triphosphate)
   AMP + Inorganic triphosphate ⇌ ADP + Diphosphate  (cytosol)
   Genes: G_MEX5212627_1

1271. Inorganic triphosphatase, EC 3.6.1.25
   H2O + Inorganic triphosphate → H+ + Phosphate + Diphosphate  (cytosol)
   Genes: G_MEX5213798_1

1272. Protoporphyrinogen oxidase (anaerobic, FAD)
   3 FAD + Protoporphyrinogen IX → 3 FADH2 + Protoporphyrin  (cytosol)
   Genes: G_MEX5214513_1

1273. Peroxidase (multiple substrates), EC 1.11.1.21, 1.11.1.6, 1.11.1.7
   Hydrogen peroxide + Methanol → Formaldehyde + 2 H2O  (cytosol)
   Genes: G_MEX5213461_1

1274. 3-phosphoshikimate 1-carboxyvinyltransferase
   Phosphoenolpyruvate + Shikimate 5-phosphate ⇌ 5-O-(1-Carboxyvinyl)-3-phosphoshikimate + Phosphate  (cytosol)

1275. Pyruvate kinase(2), EC 2.7.1.40
   H+ + Phosphoenolpyruvate + UDP → Pyruvate + UTP  (cytosol)

1276. CTP synthase (NH3)
   ATP + Ammonia + UTP → ADP + CTP + H+ + Phosphate  (cytosol)
   Genes: G_MEX5213502_1

1277. Quinol monooxygenase (Ubiquinol-8)
   2 O2 + Ubiquinol-8 → 2 H+ + 2 Superoxide anion + Ubiquinone-8  (cytosol)

1278. R hydroxy acetylthio acyl CoA thioesterase  Acetylthio C40
   3 Hydroxy 4 acetylthiobutanyl CoA + H2O → 3 Hydroxy 4 acetylthiobutanoic acid + CoA + H+  (cytosol)

1279. R  Hydroxyacyl CoANADP oxidoreductase
   3 oxo 7Z tetradecenyl CoA + H+ + NADPH ⇌ (R)-3-hydroxy-cis-myristol-7-eoyl-CoA + NADP+  (cytosol)

1280. 5 deoxyribos 5 ylhomocysteinase, EC 4.4.1.21
   H2O + S-Ribosyl-L-homocysteine → L-Homocysteine + D-Ribose  (cytosol)

1281. Ribokinase, EC 2.7.1.15
   ATP + D-Ribose → ADP + H+ + Alpha-D-Ribose 5-phosphate  (cytosol)
   Genes: G_MEX5213427_1

1282. Salmochelin S4 Fe III reduction Fe III unloading
   FADH2 + 2 Salmochelin-S4-Fe-III → FAD + 2 Fe2+ + 4 H+ + 2 Salmochelin-S4  (cytosol)

1283. Salmochelin s4 hydrolase
   H2O + Salmochelin-S4 → Salmochelin-S2  (periplasm)

1284. S-sulfo-L-cysteine sulfite lyase
   2 Reduced glutathione + S-Sulfo-L-cysteine → L-Cysteine + Oxidized glutathione + H+ + Sulfite  (cytosol)

1285. Selenate adenylyltransferase, EC 2.7.7.4
   ATP + H+ + Selenate → Adenylylselenate + Diphosphate  (cytosol)
   Genes: G_MEX5212871_1 or (G_MEX5212871_1 and G_MEX5212872_1)

1286. Adenylyl-selenate kinase, EC 2.7.1.25
   Adenylylselenate + ATP → 3'-Phosphoadenylylselenate + ADP + H+  (cytosol)
   Genes: G_MEX5212871_1 and G_MEX5212872_1

1287. S-2-hydroxyglutarate oxidase
   (S)-2-Hydroxyglutarate + O2 → 2-Oxoglutarate + Hydrogen peroxide  (cytosol)

1288. SKDH_1_Nitrospiraceae_bacterium_isolate_NOB01
   3-Dehydroshikimate + H+ + NADH → NAD+ + Shikimate  (cytosol)

1289. Phosphoserine:homoserine phosphotransferase
   L-Homoserine + O-Phospho-L-serine → O-Phospho-L-homoserine + L-Serine  (cytosol)
   Genes: G_MEX5215694_1

1290. Threonine synthase
   H2O + O-Phospho-L-homoserine → Phosphate + L-Threonine  (cytosol)
   Genes: G_MEX5213804_1

1291. Trehalose-6-phosphate glycosidase
   Phosphate + Alpha,alpha'-Trehalose 6-phosphate → Beta D Glucose 1 phosphate + D-Glucose 6-phosphate  (cytosol)

1292. G6PI2_2_Nitrospiraceae_bacterium_isolate_NOB01
   D-Glucose 6-phosphate ⇌ Alpha-D-glucose 6 phosphate  (cytosol)

1293. Myo Inositol 1 phosphate synthase, EC 5.5.1.4
   D-Glucose 6-phosphate → 1D-myo-Inositol 1-phosphate  (cytosol)
   Genes: G_MEX5215183_1

1294. Myo-inositol 1-phosphatase
   H2O + 1D-myo-Inositol 1-phosphate → Myo-Inositol + Phosphate  (cytosol)

1295. L-allo-Threonine Aldolase
   L-Allo-threonine → Acetaldehyde + Glycine  (cytosol)
   Genes: G_MEX5214216_1 or G_MEX5214923_1 or G_MEX5215940_1

1296. TNT nitroreductase 4 Hydroxylamino 2 6 dinitrotoluene
   H+ + 2 NADPH + 2 4 6 Trinitrotoluene → 4 Hydroxylamino 2 6 dinitrotoluene + H2O + 2 NADP+  (cytosol)

1297. 2 4 6 dinitrotoluene meisenheimer dihydrideTNT derived hydroxylamines condensation
   4 Hydroxylamino 2 6 dinitrotoluene + 2 4 6 trinitrotoluene Meisenheimer dihydride complex → N N bis 3 5 dinitrotolyl amine + H2O + Nitrite  (cytosol)
   Genes: G_spontaneous

1298. TNT nitroreductase 2 Hydroxylamino 4 6 dinitrotoluene
   H+ + 2 NADPH + 2 4 6 Trinitrotoluene → 2 Hydroxylamino 4 6 dinitrotoluene + H2O + 2 NADP+  (cytosol)

1299. 2 4 6 dinitrotoluene meisenheimer dihydrideTNT derived hydroxylamines condensation
   2 Hydroxylamino 4 6 dinitrotoluene + 2 4 6 trinitrotoluene Meisenheimer dihydride complex → N 2 methyl 3 5 dinitrophenyl 4 methyl 3 5 dinitroaniline + H2O + Nitrite  (cytosol)
   Genes: G_spontaneous

1300. TNT nitroreductase Meisenheimer monohydride complex forming
   H+ + NADPH + 2 2 4 6 Trinitrotoluene → NADP+ + 2 2 4 6 Trinitrotoluene Meisenheimer monohydride complex  (cytosol)

1301. TNT nitroreductase Meisenheimer dihydride complex forming
   H+ + NADPH + 2 2 4 6 Trinitrotoluene Meisenheimer monohydride complex → NADP+ + 2 2 4 6 trinitrotoluene Meisenheimer dihydride complex  (cytosol)

1302. Tartronate semialdehyde reductase (NADP)
   2-Hydroxy-3-oxopropanoate + H+ + NADPH → (R)-Glycerate + NADP+  (cytosol)
   Genes: G_MEX5215088_1

1303. UAGHD_Nitrospiraceae_bacterium_isolate_NOB01
   H+ + NADH + UDP-N-acetyl-3-O-(1-carboxyvinyl)-D-glucosamine → NAD+ + UDP-N-acetylmuramate  (cytosol)

1304. ATPM
   ATP + H2O → ADP + H+ + Phosphate  (cytosol)

1305. 2-dehydropantoate formaldehyde-lyase (3-methyl-2-oxobutanoate-forming), EC 2.1.2.11, 4.1.2.12
   2-Dehydropantoate ⇌ 3-Methyl-2-oxobutanoate + Formaldehyde  (cytosol)
   Genes: G_MEX5280298_1

1306. BKDA2
   3-Methyl-2-oxobutanoate + Lipoamide → S-(2-Methylpropanoyl)-dihydrolipoamide + CO2  (cytosol)
   Genes: G_MEX5283779_1

1307. 2-methylpropanoyl-CoA enzyme N6-dihydrolipoyllysine
   Dihydrolipoamide + Isobutyryl-CoA ⇌ S-(2-Methylpropanoyl)-dihydrolipoamide + CoA + H+  (cytosol)
   Genes: G_MEX5281397_1

1308. Dimethylglycine dehydrogenase
   N,N-Dimethylglycine + H2O + NAD+ ⇌ Formaldehyde + H+ + NADH + Sarcosine  (cytosol)

1309. 3 Hydroxyacyl ACPCoA Transacylase
   (R)-3-Hydroxyoctanoyl-[acyl-carrier protein] + CoA ⇌ Acyl carrier protein + (R)-Hydroxyoctanoyl-CoA  (cytosol)

1310. Acyl-[acyl-carrier-protein] synthetase  (n-C14:1), EC 6.2.1.20
   Acyl carrier protein + ATP + Tetradecenoate (n-C14:1) → AMP + Diphosphate + Cis-tetradec-7-enoyl-[acyl-carrier protein] (n-C14:1)  (cytosol)
   Genes: G_MEX5280289_1 or G_MEX5280800_1

1311. Acyl-(acyl carrier protein):phosphate acyltransferase (C14:1)
   H+ + Phosphate + Cis-tetradec-7-enoyl-[acyl-carrier protein] (n-C14:1) → Acyl carrier protein + Tetradecanoyl-phosphate (n-C14:1)  (cytosol)
   Genes: G_MEX5280289_1 or G_MEX5283064_1

1312. Acyl-[acyl-carrier-protein] synthetase  (n-C16:1)
   Acyl carrier protein + ATP + Hexadecenoate (n-C16:1) → AMP + Cis-hexadec-9-enoyl-[acyl-carrier protein] (n-C16:1) + Diphosphate  (cytosol)
   Genes: G_MEX5280289_1 or G_MEX5280800_1

1313. Acyl-(acyl carrier protein):phosphate acyltransferase (C16:1)
   H+ + Cis-hexadec-9-enoyl-[acyl-carrier protein] (n-C16:1) + Phosphate → Acyl carrier protein + Hexadecanoyl-phosphate (n-C16:1)  (cytosol)
   Genes: G_MEX5280289_1 or G_MEX5283064_1

1314. Acyl-[acyl-carrier-protein] synthetase  (n-C12:0)
   Acyl carrier protein + ATP + Dodecanoate (n-C12:0) → AMP + Dodecanoyl-ACP (n-C12:0ACP) + Diphosphate  (cytosol)
   Genes: G_MEX5280289_1 or G_MEX5280800_1

1315. Acyl-(acyl carrier protein):phosphate acyltransferase (C12:0)
   Dodecanoyl-ACP (n-C12:0ACP) + H+ + Phosphate → Acyl carrier protein + Dodecanoly-phosphate (n-C12:0)  (cytosol)
   Genes: G_MEX5280289_1 or G_MEX5283064_1

1316. Acyl-[acyl-carrier-protein] synthetase  (n-C8:0)
   Acyl carrier protein + ATP + Octanoate (n-C8:0) → AMP + Octanoyl-ACP (n-C8:0ACP) + Diphosphate  (cytosol)
   Genes: G_MEX5280289_1 or G_MEX5280800_1

1317. Fatty-acyl-ACP hydrolase, EC 3.1.2.21
   H2O + Octanoyl-ACP (n-C8:0ACP) → Acyl carrier protein + H+ + Octanoate (n-C8:0)  (cytosol)

1318. Fatty acid synthase  n C100, EC 2.3.1.85
   3 H+ + Malonyl CoA + 2 NADPH + Octanoate (n-C8:0) → CO2 + CoA + Decanoate (n-C10:0) + H2O + 2 NADP+  (cytosol)
   Genes: G_MEX5280275_1

1319. Fatty acid synthase  n C120, EC 2.3.1.85
   Decanoate (n-C10:0) + 3 H+ + Malonyl CoA + 2 NADPH → CO2 + CoA + Dodecanoate (n-C12:0) + H2O + 2 NADP+  (cytosol)
   Genes: G_MEX5280275_1

1320. 2-acyl-glycerophospho-ethanolamine acyltransferase (n-C12:0)
   2-Acyl-sn-glycero-3-phosphoethanolamine (n-C12:0) + ATP + Dodecanoate (n-C12:0) → AMP + Phosphatidylethanolamine (didodecanoyl, n-C12:0) + Diphosphate  (cytosol)
   Genes: G_MEX5280800_1

1321. 2-acyl-glycerophospho-glycerol acyltransferase (n-C12:0)
   2-Acyl-sn-glycero-3-phosphoglycerol (n-C12:0) + ATP + Dodecanoate (n-C12:0) → AMP + Phosphatidylglycerol (didodecanoyl, n-C12:0) + Diphosphate  (cytosol)
   Genes: G_MEX5280800_1

1322. Fatty acid synthase  n C140, EC 2.3.1.85
   Dodecanoate (n-C12:0) + 3 H+ + Malonyl CoA + 2 NADPH → CO2 + CoA + H2O + 2 NADP+ + Tetradecanoate (n-C14:0)  (cytosol)
   Genes: G_MEX5280275_1

1323. 2-acyl-glycerophospho-ethanolamine acyltransferase (n-C14:0)
   2-Acyl-sn-glycero-3-phosphoethanolamine (n-C14:0) + ATP + Tetradecanoate (n-C14:0) → AMP + Phosphatidylethanolamine (ditetradecanoyl, n-C14:0) + Diphosphate  (cytosol)
   Genes: G_MEX5280800_1

1324. 2-acyl-glycerophospho-glycerol acyltransferase (n-C14:0)
   2-Acyl-sn-glycero-3-phosphoglycerol (n-C14:0) + ATP + Tetradecanoate (n-C14:0) → AMP + Phosphatidylglycerol (ditetradecanoyl, n-C14:0) + Diphosphate  (cytosol)
   Genes: G_MEX5280800_1

1325. Fatty acid  CoA ligase  tetradecanoate
   ATP + CoA + Tetradecanoate (n-C14:0) → AMP + Diphosphate + Tetradecanoyl-CoA (n-C14:0CoA)  (cytosol)
   Genes: G_MEX5281389_1 or G_MEX5281410_1

1326. Acyl-CoA dehydrogenase (tetradecanoyl-CoA), EC 1.3.99.3
   NAD+ + Tetradecanoyl-CoA (n-C14:0CoA) ⇌ H+ + NADH + Trans-Tetradec-2-enoyl-CoA  (cytosol)
   Genes: G_MEX5282188_1

1327. 3-cis-2-trans-enoyl-CoA isomerase, EC 5.3.3.8
   Tetradecenoyl-CoA (n-C14:1CoA) ⇌ Trans-Tetradec-2-enoyl-CoA  (cytosol)
   Genes: G_MEX5281386_1

1328. Cis trans enoyl CoA isomerase  cis tetradec 2 enoyl CoA
   Cis tetradec 2 enoyl CoATetradecenoyl CoA n C141 2Z CoA ⇌ Trans-Tetradec-2-enoyl-CoA  (cytosol)

1329. Fatty-acid-CoA thioesterase (tetradecanoate), EC 3.1.2.2
   H2O + Tetradecanoyl-CoA (n-C14:0CoA) → CoA + H+ + Tetradecanoate (n-C14:0)  (cytosol)

1330. Fatty acid oxidation (tetradecanoate)
   ATP + 7 CoA + 6 FAD + 6 H2O + 6 NAD+ + Tetradecanoate (n-C14:0) → 7 Acetyl-CoA + AMP + 6 FADH2 + 6 H+ + 6 NADH + Diphosphate  (cytosol)

1331. A53C_Nitrospiraceae_bacterium_isolate_NOB02
   (S)-5-amino-3-oxohexanoate + Acetyl-CoA + 3 H+ → L-3-aminobutyryl-CoA + Acetoacetate  (cytosol)

1332. AB3CL_Nitrospiraceae_bacterium_isolate_NOB02
   L-3-aminobutyryl-CoA + H+ → Crotonyl-CoA + Ammonium  (cytosol)

1333. VACOAI_2_Nitrospiraceae_bacterium_isolate_NOB02
   4 H+ + Vinylacetyl-CoA ⇌ Crotonyl-CoA  (cytosol)

1334. AAAN_Nitrospiraceae_bacterium_isolate_NOB02
   Acetaldehyde + Acetyl-CoA + H+ + NADH ⇌ S-acetoin + CoA + NAD+  (cytosol)
   Genes: G_MEX5281395_1 and G_MEX5281396_1 and G_MEX5281655_1

1335. Acetyl-CoA C-acyltransferase (hexanoyl-CoA) (r), EC 2.3.1.9
   Acetyl-CoA + Hexanoyl-CoA (n-C6:0CoA) ⇌ 3-Oxooctanoyl-CoA + CoA  (cytosol)
   Genes: G_MEX5281388_1 or G_MEX5281398_1

1336. 3-ketoacyl-CoA thiolase
   3-Oxooctanoyl-CoA + CoA → Acetyl-CoA + Hexanoyl-CoA (n-C6:0CoA)  (cytosol)
   Genes: G_MEX5281398_1

1337. Acetyl-CoA C-acyltransferase (decanoyl-CoA) (r), EC 2.3.1.9
   Acetyl-CoA + Decanoyl-CoA (n-C10:0CoA) ⇌ 3-Oxododecanoyl-CoA + CoA  (cytosol)
   Genes: G_MEX5281388_1 or G_MEX5281398_1

1338. 3-ketoacyl-CoA thiolase
   3-Oxododecanoyl-CoA + CoA → Acetyl-CoA + Decanoyl-CoA (n-C10:0CoA)  (cytosol)
   Genes: G_MEX5281398_1

1339. Acetyl CoA C acyltransferase  dodecanoyl CoA
   Acetyl-CoA + Dodecanoyl CoA n C120CoA ⇌ 3-Oxotetradecanoyl-CoA + CoA  (cytosol)
   Genes: G_MEX5281388_1

1340. 3-ketoacyl-CoA thiolase
   3-Oxotetradecanoyl-CoA + CoA → Acetyl-CoA + Dodecanoyl-CoA (n-C12:0CoA)  (cytosol)
   Genes: G_MEX5281398_1

1341. Acetyl-CoA acyltransferase (hexadecanoyl-CoA), (r)
   3-Oxooctadecanoyl-CoA + CoA ⇌ Acetyl-CoA + Palmitoyl-CoA (n-C16:0CoA)  (cytosol)
   Genes: G_MEX5281388_1 or G_MEX5281398_1

1342. Acetyl-CoA:butyrate-CoA transferase, EC 2.8.3.8
   Acetyl-CoA + Butyrate (n-C4:0) → Acetate + Butanoyl-CoA  (cytosol)

1343. Acetyl-CoA synthetase
   Acetate + ATP + CoA → Acetyl-CoA + AMP + Diphosphate  (cytosol)
   Genes: G_MEX5281711_1

1344. Fatty acid synthase  n C80   lumped reaction, EC 2.3.1.85
   Acetyl-CoA + 8 H+ + 3 Malonyl CoA + 6 NADPH → 3 CO2 + 4 CoA + 2 H2O + 6 NADP+ + Octanoate (n-C8:0)  (cytosol)
   Genes: G_MEX5280275_1

1345. Glycine betaine CoA C acetyltransferase
   CoA + 3 dehydrocarnitine coenzyme A ⇌ Acetyl-CoA + Glycine betaine coenzyme A  (cytosol)
   Genes: G_MEX5281398_1

1346. Hydroxymethylglutaryl CoA synthase, EC 2.3.3.10
   Acetoacetyl-CoA + Acetyl-CoA + H2O → CoA + H+ + Hydroxymethylglutaryl CoA  (cytosol)

1347. Hydroxymethylglutaryl-CoA lyase, EC 4.1.3.4
   Hydroxymethylglutaryl CoA → Acetoacetate + Acetyl-CoA  (cytosol)
   Genes: G_MEX5281405_1

1348. B-ketoacyl synthetase (octadecanoate), EC 2.3.1.41
   Acetyl-CoA + 23 H+ + 8 Malonyl CoA + 16 NADPH → 8 CO2 + 9 CoA + 7 H2O + 16 NADP+ + Octadecanoate (n-C18:0)  (cytosol)
   Genes: (G_MEX5280287_1 and G_MEX5280288_1 and G_MEX5280290_1) or (G_MEX5280287_1 and G_MEX5280288_1 and G_MEX5280290_1 and G_MEX5283089_1)

1349. 2-acyl-glycerophospho-ethanolamine acyltransferase (n-C18:0), EC 2.3.1.40
   2-Acyl-sn-glycero-3-phosphoethanolamine (n-C18:0) + ATP + Octadecanoate (n-C18:0) → AMP + Phosphatidylethanolamine (dioctadecanoyl, n-C18:0) + Diphosphate  (cytosol)
   Genes: G_MEX5280800_1

1350. 2-acyl-glycerophospho-glycerol acyltransferase (n-C18:0)
   2-Acyl-sn-glycero-3-phosphoglycerol (n-C18:0) + ATP + Octadecanoate (n-C18:0) → AMP + Phosphatidylglycerol (dioctadecanoyl, n-C18:0) + Diphosphate  (cytosol)
   Genes: G_MEX5280800_1

1351. Fatty acid oxidation (octadecanoate)
   ATP + 9 CoA + 8 FAD + 8 H2O + 8 NAD+ + Octadecanoate (n-C18:0) → 9 Acetyl-CoA + AMP + 8 FADH2 + 8 H+ + 8 NADH + Diphosphate  (cytosol)

1352. B-ketoacyl synthetase (n-C18:1)
   Acetyl-CoA + 22 H+ + 8 Malonyl CoA + 15 NADPH → 8 CO2 + 9 CoA + 7 H2O + 15 NADP+ + Octadecenoate (n-C18:1)  (cytosol)
   Genes: (G_MEX5280287_1 and G_MEX5280288_1 and G_MEX5280290_1) or (G_MEX5280287_1 and G_MEX5280288_1 and G_MEX5280290_1 and G_MEX5283089_1)

1353. 2-acyl-glycerophospho-ethanolamine acyltransferase (n-C18:1)
   2-Acyl-sn-glycero-3-phosphoethanolamine (n-C18:1) + ATP + Octadecenoate (n-C18:1) → AMP + Phosphatidylethanolamine (dioctadec-11-enoyl, n-C18:1) + Diphosphate  (cytosol)
   Genes: G_MEX5280800_1

1354. 2-acyl-glycerophospho-glycerol acyltransferase (n-C18:1)
   2-Acyl-sn-glycero-3-phosphoglycerol (n-C18:1) + ATP + Octadecenoate (n-C18:1) → AMP + Phosphatidylglycerol (dioctadec-11-enoyl, n-C18:1) + Diphosphate  (cytosol)
   Genes: G_MEX5280800_1

1355. Fatty acid  CoA ligase  octadecenoate
   ATP + CoA + Octadecenoate (n-C18:1) → AMP + Octadecenoyl-CoA (n-C18:1CoA) + Diphosphate  (cytosol)
   Genes: G_MEX5281389_1 or G_MEX5281410_1

1356. Acyl CoA dehydrogenase  acyl CoA dehydrogenase  oleicyl CoA   C181d9
   FAD + Octadecenoyl-CoA (n-C18:1CoA) ⇌ FADH2 + Trans cis octadeca 2 9 dienoyl CoA  (cytosol)

1357. 3 hydroxyacyl CoA dehydratase  3 hydroxy  9Z  octadecenyl CoA
   S 3 hydroxy 9Z octadecenyl CoA ⇌ H2O + Trans cis octadeca 2 9 dienoyl CoA  (cytosol)

1358. 3-cis-2-trans-enoyl-CoA isomerase, EC 5.3.3.8
   Octadecenoyl-CoA (n-C18:1CoA) ⇌ Trans-Octadec-2-enoyl-CoA  (cytosol)
   Genes: G_MEX5281386_1

1359. 3-hydroxyacyl-CoA dehydratase (3-hydroxyoctadecanoyl-CoA), EC 4.2.1.134, 4.2.1.17
   (S)-3-Hydroxyoctadecanoyl-CoA ⇌ H2O + Trans-Octadec-2-enoyl-CoA  (cytosol)
   Genes: G_MEX5281386_1 or G_MEX5281387_1

1360. Fatty-acid-CoA thioesterase (octadecenoate)
   H2O + Octadecenoyl-CoA (n-C18:1CoA) → CoA + H+ + Octadecenoate (n-C18:1)  (cytosol)

1361. B-ketoacyl synthetase (n-C14:0), EC 2.3.1.41
   Acetyl-CoA + 17 H+ + 6 Malonyl CoA + 12 NADPH → 6 CO2 + 7 CoA + 5 H2O + 12 NADP+ + Tetradecanoate (n-C14:0)  (cytosol)
   Genes: (G_MEX5280287_1 and G_MEX5280288_1 and G_MEX5280290_1) or (G_MEX5280287_1 and G_MEX5280288_1 and G_MEX5280290_1 and G_MEX5283089_1)

1362. Fatty acid synthase  n C160, EC 2.3.1.85
   3 H+ + Malonyl CoA + 2 NADPH + Tetradecanoate (n-C14:0) → CO2 + CoA + H2O + Hexadecanoate (n-C16:0) + 2 NADP+  (cytosol)
   Genes: G_MEX5280275_1

1363. 2-acyl-glycerophospho-ethanolamine acyltransferase (n-C16:0), EC 2.3.1.40
   2-Acyl-sn-glycero-3-phosphoethanolamine (n-C16:0) + ATP + Hexadecanoate (n-C16:0) → AMP + Phosphatidylethanolamine (dihexadecanoyl, n-C16:0) + Diphosphate  (cytosol)
   Genes: G_MEX5280800_1

1364. 2-acyl-glycerophospho-glycerol acyltransferase (n-C16:0)
   2-Acyl-sn-glycero-3-phosphoglycerol (n-C16:0) + ATP + Hexadecanoate (n-C16:0) → AMP + Phosphatidylglycerol (dihexadecanoyl, n-C16:0) + Diphosphate  (cytosol)
   Genes: G_MEX5280800_1

1365. Cardiolipin synthase (n-C16:0)
   2 Phosphatidylglycerol (dihexadecanoyl, n-C16:0) ⇌ Cardiolipin (tetrahexadecanoyl, n-C16:0) + Glycerol  (cytosol)

1366. CLS_Nitrospiraceae_bacterium_isolate_NOB02
   CDP-1,2-dihexadecanoylglycerol + Phosphatidylglycerol (dihexadecanoyl, n-C16:0) ⇌ Cardiolipin (tetrahexadecanoyl, n-C16:0) + CMP + H+  (cytosol)

1367. Fatty acid synthase  n C180, EC 2.3.1.85
   3 H+ + Hexadecanoate (n-C16:0) + Malonyl CoA + 2 NADPH → CO2 + CoA + H2O + 2 NADP+ + Octadecanoate (n-C18:0)  (cytosol)
   Genes: G_MEX5280275_1

1368. Fatty acid synthase  n C181
   4 H+ + Hexadecanoate (n-C16:0) + Malonyl CoA + 3 NADPH + O2 → CO2 + CoA + 3 H2O + 3 NADP+ + Octadecenoate (n-C18:1)  (cytosol)
   Genes: G_MEX5280275_1

1369. Fatty acid synthase  n C161
   4 H+ + Malonyl CoA + 3 NADPH + O2 + Tetradecanoate (n-C14:0) → CO2 + CoA + 3 H2O + Hexadecenoate (n-C16:1) + 3 NADP+  (cytosol)
   Genes: G_MEX5280275_1

1370. 2-acyl-glycerophospho-ethanolamine acyltransferase (n-C16:1)
   2-Acyl-sn-glycero-3-phosphoethanolamine (n-C16:1) + ATP + Hexadecenoate (n-C16:1) → AMP + Phosphatidylethanolamine (dihexadec-9enoyl, n-C16:1) + Diphosphate  (cytosol)
   Genes: G_MEX5280800_1

1371. 2-acyl-glycerophospho-glycerol acyltransferase (n-C16:1)
   2-Acyl-sn-glycero-3-phosphoglycerol (n-C16:1) + ATP + Hexadecenoate (n-C16:1) → AMP + Phosphatidylglycerol (dihexadec-9-enoyl, n-C16:1) + Diphosphate  (cytosol)
   Genes: G_MEX5280800_1

1372. Fatty acid  CoA ligase  hexadecenoate
   ATP + CoA + Hexadecenoate (n-C16:1) → AMP + Hexadecenoyl-CoA (n-C16:1CoA) + Diphosphate  (cytosol)
   Genes: G_MEX5281389_1 or G_MEX5281410_1

1373. Acyl CoA dehydrogenase  cis hexadec 9 enoyl CoA
   FAD + Hexadecenoyl-CoA (n-C16:1CoA) ⇌ FADH2 + (E)-hexadec-2-enoyl-CoA  (cytosol)

1374. 3 hydroxyacyl CoA dehydratase  3 hydroxy  9Z  hexadecenyl CoA
   S 3 hydroxy 9Z hexadecenyl CoA ⇌ H2O + (E)-hexadec-2-enoyl-CoA  (cytosol)

1375. 3-cis-2-trans-enoyl-CoA isomerase, EC 5.3.3.8
   Hexadecenoyl-CoA (n-C16:1CoA) ⇌ Trans-Hexadec-2-enoyl-CoA  (cytosol)
   Genes: G_MEX5281386_1

1376. Acyl-CoA dehydrogenase (hexadecanoyl-CoA)
   NAD+ + Palmitoyl-CoA (n-C16:0CoA) ⇌ H+ + Trans-Hexadec-2-enoyl-CoA + NADH  (cytosol)
   Genes: G_MEX5282188_1

1377. Fatty-acid-CoA thioesterase (hexadecenoate)
   H2O + Hexadecenoyl-CoA (n-C16:1CoA) → CoA + H+ + Hexadecenoate (n-C16:1)  (cytosol)

1378. FAO11
   ATP + 8 CoA + 6 FAD + 7 H2O + Hexadecenoate (n-C16:1) + 7 NAD+ → 8 Acetyl-CoA + AMP + 6 FADH2 + 7 H+ + 7 NADH + Diphosphate  (cytosol)

1379. B-ketoacyl synthetase (n-C16:1)
   Acetyl-CoA + 19 H+ + 7 Malonyl CoA + 13 NADPH → 7 CO2 + 8 CoA + 6 H2O + Hexadecenoate (n-C16:1) + 13 NADP+  (cytosol)
   Genes: (G_MEX5280287_1 and G_MEX5280288_1 and G_MEX5280290_1) or (G_MEX5280287_1 and G_MEX5280288_1 and G_MEX5280290_1 and G_MEX5283089_1)

1380. B-ketoacyl synthetase (palmitate, n-C16:0), EC 2.3.1.41, 2.3.1.85
   Acetyl-CoA + 20 H+ + 7 Malonyl CoA + 14 NADPH → 7 CO2 + 8 CoA + 6 H2O + Hexadecanoate (n-C16:0) + 14 NADP+  (cytosol)
   Genes: G_MEX5281935_1 or (G_MEX5280287_1 and G_MEX5280288_1 and G_MEX5280290_1) or (G_MEX5280287_1 and G_MEX5280288_1 and G_MEX5280290_1 and G_MEX5283089_1)

1381. Acetyl-CoA C-acyltransferase (3-oxovaleryl-CoA)
   Acetyl-CoA + Propanoyl-CoA ⇌ 3-Ocopentanoyl-CoA + CoA  (cytosol)
   Genes: G_MEX5281388_1 or G_MEX5281398_1

1382. 3-hydroxyacyl-CoA dehydrogenase (3-hydroxyacyl-CoA dehydrogenase (3-oxovaleryl-CoA))
   3-Ocopentanoyl-CoA + H+ + NADH ⇌ 3-Hydroxypentoyl-CoA + NAD+  (cytosol)
   Genes: G_MEX5281399_1

1383. 3R 3 Hydroxypentanoyl CoA reductase
   3-Hydroxypentoyl-CoA + NADP+ → 3 Oxopentanoyl CoA + H+ + NADPH  (cytosol)

1384. 3 Oxopentanoyl CoA thiolase
   3 Oxopentanoyl CoA + CoA → Acetyl-CoA + Propanoyl-CoA  (cytosol)

1385. Propanoyl-CoA: succinate CoA-transferase, EC 2.8.3.1
   Propanoyl-CoA + Succinate → Propionate (n-C3:0) + Succinyl-CoA  (cytosol)

1386. Acetyl-CoA synthase (propionate), EC 6.2.1.17
   ATP + CoA + Propionate (n-C3:0) → AMP + Propanoyl-CoA + Diphosphate  (cytosol)
   Genes: G_MEX5281711_1

1387. Propionate kinase, EC 2.7.2.15
   ADP + Propanoyl phosphate ⇌ ATP + Propionate (n-C3:0)  (cytosol)
   Genes: G_MEX5283892_1

1388. ALAS_Nitrospiraceae_bacterium_isolate_NOB02
   Glycine + H+ + Succinyl-CoA ⇌ 5-Amino-4-oxopentanoate + CO2 + CoA  (cytosol)

1389. 3 oxoacid CoA transferase  Succinyl CoA dehydrocarnitine
   3 dehydrocarnitine + Succinyl-CoA → 3 dehydrocarnitine coenzyme A + Succinate  (cytosol)

1390. 3-hydroxyacyl-CoA dehydratase (3-hydroxypentanoyl-CoA)
   3-Hydroxypentoyl-CoA ⇌ H2O + Pent-2-enoyl-CoA  (cytosol)
   Genes: G_MEX5281386_1

1391. Acyl-CoA dehydrogenase (pentanoyl-CoA)
   FAD + Pentanoyl-CoA ⇌ FADH2 + Pent-2-enoyl-CoA  (cytosol)

1392. HMGL_2_Nitrospiraceae_bacterium_isolate_NOB02
   Hydroxymethylglutaryl CoA → Acetoacetate + Acetyl-CoA  (cytosol)
   Genes: G_MEX5281404_1

1393. Methylglutaconyl-CoA hydratase, EC 4.2.1.18
   3-Methylglutaconyl-CoA + H2O ⇌ Hydroxymethylglutaryl CoA  (cytosol)
   Genes: G_MEX5281404_1

1394. Glycine betaine CoA thioesterase
   Glycine betaine coenzyme A + H2O → CoA + Glycine betaine + H+  (cytosol)
   Genes: G_MEX5284026_1

1395. Glycine betaine demethylase
   Glycine betaine + H2O + O2 → N,N-Dimethylglycine + Formaldehyde + Hydrogen peroxide  (cytosol)

1396. Isobutyryl-CoA mutase, EC 5.4.99.13
   Butanoyl-CoA ⇌ Isobutyryl-CoA  (cytosol)
   Genes: G_MEX5281400_1 and G_MEX5281402_1

1397. Acyl CoA dehydrogenase  isobutyryl CoA, EC 1.3.99.2
   2 Isobutyryl-CoA + O2 → 2 2-Methylprop-2-enoyl-CoA + 2 H2O  (cytosol)
   Genes: G_MEX5282188_1

1398. R02661
   FAD + Isobutyryl-CoA ⇌ 2-Methylprop-2-enoyl-CoA + FADH2  (cytosol)

1399. Fatty-acid-CoA thioesterase (dodecanoate), EC 3.1.2.2
   Dodecanoyl-CoA (n-C12:0CoA) + H2O → CoA + Dodecanoate (n-C12:0) + H+  (cytosol)

1400. Acyl-CoA dehydrogenase (decanoyl-CoA), EC 1.3.99.3
   Decanoyl-CoA (n-C10:0CoA) + NAD+ → Trans-Dec-2-enoyl-CoA + H+ + NADH  (cytosol)

1401. Acyl CoA dehydrogenase  decanoyl CoA, EC 1.3.99.3
   Decanoyl CoA + NAD+ ⇌ Trans-Dec-2-enoyl-CoA + H+ + NADH  (cytosol)
   Genes: G_MEX5282188_1

1402. Acyl-CoA dehydrogenase (hexanoyl-CoA), EC 1.3.1.44
   H+ + Trans-Hex-2-enoyl-CoA + NADH ⇌ Hexanoyl-CoA (n-C6:0CoA) + NAD+  (cytosol)
   Genes: G_MEX5282188_1

1403. Acyl-phosphate:glycerol-3-phosphate acyltransferase (C12:0)
   Dodecanoly-phosphate (n-C12:0) + Glycerol 3-phosphate → 1-dodecanoyl-sn-glycerol 3-phosphate + H+ + Phosphate  (cytosol)
   Genes: G_MEX5281971_1

1404. 1-tetradecanoyl-sn-glycerol 3-phosphate O-acyltransferase (n-C12:0), EC 2.3.1.51
   1-dodecanoyl-sn-glycerol 3-phosphate + Dodecanoyl-ACP (n-C12:0ACP) → Acyl carrier protein + 1,2-didodecanoyl-sn-glycerol 3-phosphate  (cytosol)

1405. CDP-diacylglycerol synthetase (n-C12:0), EC 2.7.7.41
   CTP + H+ + 1,2-didodecanoyl-sn-glycerol 3-phosphate → CDP-1,2-didodecanoylglycerol + Diphosphate  (cytosol)
   Genes: G_MEX5283448_1

1406. Phosphatidylglycerol synthase (n-C12:0), EC 2.7.8.5
   CDP-1,2-didodecanoylglycerol + Glycerol 3-phosphate → CMP + H+ + Phosphatidylglycerophosphate (didodecanoyl, n-C12:0)  (cytosol)
   Genes: G_MEX5281972_1 or G_MEX5283040_1